De Novo Triacylglycerol Biosynthesis TG(16:0/16:1(9Z)/18:3(6Z,9Z,12Z)) (SMP0073902, PW074918)

Organism: Bos taurus
Category: Metabolic

Summary:
A triglyceride (TG, triacylglycerol, TAG, or triacylglyceride) is an ester derived from glycerol and three fatty acids. Triglycerides are the main constituents of body fat in humans and other animals, as well as vegetable fat. They are also present in the blood to enable the bidirectional transference of adipose fat and blood glucose from the liver, and are a major component of human skin oils (Wikipedia). De novo biosynthesis of triglycerides is also known as the phosphatidic acid pathway, and it is mainly associated with the liver and adipose tissue. All membrane-localized enzymes are coloured dark green in the image. First, dihydroxyacetone phosphate (or glycerone phosphate) from glycolysis is used by the cytosolic enzyme glycerol-3-phosphate dehydrogenase [NAD(+)] to synthesize sn-glycerol 3-phosphate. Second, the mitochondrial outer membrane enzyme glycerol-3-phosphate acyltransferase esterifies an acyl-group to the sn-1 position of sn-glycerol 3-phosphate to form 1-acyl-sn-glycerol 3-phosphate (lysophosphatidic acid or LPA). The next three steps are localized to the endoplasmic reticulum membrane. The enzyme 1-acyl-sn-glycerol-3-phosphate acyltransferase converts LPA into phosphatidic acid (1,2-diacyl-sn-glycerol 3-phosphate) by esterifying an acyl-group to the sn-2 position of the glycerol backbone. Next, magnesium-dependent phosphatidate phosphatase catalyzes the conversion of phosphatidic acid into diacylglycerol. Last, the enzyme diacylglycerol O-acyltransferase synthesizes triacylglycerol from diacylglycerol and a fatty acyl-CoA.

Steps:
1. NADH + Dihydroxyacetone phosphate + Hydrogen Ion => NAD + Glycerol 3-phosphate; catalysed by Glycerol-3-phosphate dehydrogenase [NAD(+)], cytoplasmic (GPD1)
2. Palmityl-CoA + Glycerol 3-phosphate => Coenzyme A + LPA(16:0/0:0); catalysed by Dihydroxyacetone phosphate acyltransferase (GNPAT)
3. Transport: LPA(16:0/0:0) [Mitochondrial Outer Membrane] => LPA(16:0/0:0) [Endoplasmic Reticulum Membrane]
4. LPA(16:0/0:0) + Palmitoleyl-CoA => Coenzyme A + PA(16:0/16:1(9Z)); catalysed by 1-acyl-sn-glycerol-3-phosphate acyltransferase alpha (AGPAT1)
5. Water + PA(16:0/16:1(9Z)) => DG(16:0/16:1(9Z)/0:0) + Phosphate; catalysed by Lipin 1 (LPIN1)
6. gamma-Linolenoyl-CoA + DG(16:0/16:1(9Z)/0:0) => Coenzyme A + TG(16:0/16:1(9Z)/18:3(6Z,9Z,12Z)); catalysed by Diacylglycerol O-acyltransferase 1 (DGAT1)

Linked pathways:
Glycolysis via Dihydroxyacetone phosphate

Proteins:
Glycerol-3-phosphate dehydrogenase [NAD(+)], cytoplasmic (GPD1, Q5EA88); Dihydroxyacetone phosphate acyltransferase (GNPAT, A4IF87); Lipin 1 (LPIN1, E1BPE8); Diacylglycerol O-acyltransferase 1 (DGAT1, Q8MK44); 1-acyl-sn-glycerol-3-phosphate acyltransferase alpha (AGPAT1, Q95JH2)

Metabolites:
Coenzyme A; DG(16:0/16:1(9Z)/0:0); Dihydroxyacetone phosphate; Glycerol 3-phosphate; Hydrogen Ion; LPA(16:0/0:0); NAD; NADH; PA(16:0/16:1(9Z)); Palmitoleyl-CoA; Palmityl-CoA; Phosphate; TG(16:0/16:1(9Z)/18:3(6Z,9Z,12Z)); Water; gamma-Linolenoyl-CoA